Pathway: RNA degradation - Sulfitobacter sp. TCYB15
KEGG pathway suly03018
Organism: Sulfitobacter sp. TCYB15 (Prokaryotes > Bacteria > Alphaproteobacteria > Sulfitobacter)
The steps and any description are KEGG's general ones. This genome's genes are matched to them by orthology.
Only part of this genome's gene assignments is listed here.
Class: Genetic Information Processing > Folding, sorting and degradation

Genes
* pnp (ABM428_00470): polyribonucleotide nucleotidyltransferase [K00962; EC 2.7.7.8]
* ABM428_02020: CCA tRNA nucleotidyltransferase [K00970; EC 2.7.7.19]
* eno (ABM428_10255): enolase 1/2/3 [K01689; EC 4.2.1.11]
* rho (ABM428_01895): transcription termination factor Rho [K03628]
* hfq (ABM428_09370): host factor-I protein [K03666]
* dnaK (ABM428_01410): molecular chaperone DnaK [K04043]
* groL (ABM428_12815): chaperonin GroEL [K04077; EC 5.6.1.7]
* ABM428_03035: DEAD/DEAH box helicase [K05592; EC 5.6.2.7]
* ABM428_10240: DEAD/DEAH box helicase [K11927; EC 5.6.2.7]
* rnr (ABM428_01220): ribonuclease R [K12573; EC 3.1.13.1]
* ppk2 (ABM428_09240): polyphosphate kinase [K22468; EC 2.7.4.34]
